Glycerophospholipid metabolism in Helicobacter pylori Hp P 1b
Subsystem of AGORA2 Helicobacter pylori Hp P 1b, a genome-scale metabolic model of Helicobacter pylori Hp P 1b, version 2.01. It holds 142 reactions and 34 genes.
Reactions are grouped by the subsystem they have in other AGORA2 strains.

reaction | equation | compartment | EC | gene rule | PMID
S-adenosylhomocysteine nucleosidase | S-Adenosyl-L-homocysteine + H2O => Adenine + S-Ribosyl-L-homocysteine | cytoplasm | 3.2.2.9 | - | -
14-methyl-hexa-decanoyl-ACP[acyl-carrier-protein] transferase | 14-methyl-hexa-decanoyl-ACP + CoA <=> acyl carrier protein + fa12coa,Anteiso-C17:0 CoA Anteisoheptadecanoyl-CoA | cytoplasm | 2.3.1.180 | WP_001199000.1 or AYS57_RS01535 | -
2-methylbutanoyl-CoA[acyl-carrier-protein] transferase | 2-methylbutanoyl-CoA(4-) + acyl carrier protein <=> 2-methylbutanoyl-ACP,2-methylbutyryl-ACP + CoA | cytoplasm | 2.3.1.180 | WP_001199000.1 or AYS57_RS01535 | -
12-methyl-tetra-decanoyl-ACP[acyl-carrier-protein] transferase | 12-methyl-tetra-decanoyl-ACP + CoA <=> acyl carrier protein + fa4coa,Anteiso-C15:0 CoA Anteisopentadecanoyl-CoA | cytoplasm | 2.3.1.180 | WP_001199000.1 or AYS57_RS01535 | -
2-methylpropionyl-CoA[acyl-carrier-protein] transferase | acyl carrier protein + isobutyryl-CoA(4-) <=> 2-methylpropionyl-ACP,isobutyryl-ACP + CoA | cytoplasm | 2.3.1.180 | AYS57_RS01535 or WP_001199000.1 | -
14-methyl-pentadecanoyl-ACP[acyl-carrier-protein] transferase | 14-methyl-pentadecanoyl-ACP + CoA <=> acyl carrier protein + fa6coa,Iso-C16:0 CoA Isohexadecanoyl-CoA | cytoplasm | 2.3.1.180 | WP_001199000.1 or AYS57_RS01535 | -
15-methyl-hexa-decanoyl-ACP[acyl-carrier-protein] transferase | 15-methyl-hexa-decanoyl-ACP + CoA <=> acyl carrier protein + fa11coa, Iso-C17:0 CoA Isoheptadecanoyl-CoA | cytoplasm | 2.3.1.180 | AYS57_RS01535 or WP_001199000.1 | -
13-methyl-tetra-decanoyl-ACP[acyl-carrier-protein] transferase | 13-methyl-tetra-decanoyl-ACP + CoA <=> acyl carrier protein + fa3coa,Iso-C15:0 CoA Isopentadecanoyl-CoA | cytoplasm | 2.3.1.180 | AYS57_RS01535 or WP_001199000.1 | -
12-methyl-tridecanoyl-ACP[acyl-carrier-protein] transferase | 12-methyl-tridecanoyl-ACP + CoA <=> acyl carrier protein + fa1coa,Iso-C14:0 CoA Isotetradecanoyl-CoA | cytoplasm | 2.3.1.180 | AYS57_RS01535 or WP_001199000.1 | -
3-methylbutanoyl-CoA[acyl-carrier-protein] transferase | acyl carrier protein + Isovaleryl-CoA <=> 3-methylbutanoyl-ACP,isovaleryl-ACP + CoA | cytoplasm | 2.3.1.180 | WP_001199000.1 or AYS57_RS01535 | -
Malonyl CoAacyl carrier protein S malonyltransferase | acyl carrier protein + Malonyl-CoA => CoA + Malonyl-[acyl-carrier protein] | cytoplasm | - | WP_001199000.1 or AYS57_RS01535 | -
hexadecanoyl-ACP[acyl-carrier-protein] transferase | CoA + Palmitoyl-ACP (n-C16:0ACP) <=> acyl carrier protein + Palmitoyl-CoA (n-C16:0CoA) | cytoplasm | 2.3.1.180 | WP_001199000.1 or AYS57_RS01535 | -
stearyl-ACP[acyl-carrier-protein] transferase | CoA + Octadecanoyl-ACP (n-C18:0ACP) <=> acyl carrier protein + Stearoyl-CoA (n-C18:0CoA) | cytoplasm | 2.3.1.180 | AYS57_RS01535 or WP_001199000.1 | -
tetradecanoyl-ACP[acyl-carrier-protein] transferase | CoA + Myristoyl-ACP (n-C14:0ACP) <=> acyl carrier protein + Tetradecanoyl-CoA (n-C14:0CoA) | cytoplasm | 2.3.1.180 | AYS57_RS01535 or WP_001199000.1 | -
myristoyl-1-acylglycerol-3-phosphate O-acyltransferase | 1-tetradecanoyl-sn-glycerol 3-phosphate + Tetradecanoyl-CoA (n-C14:0CoA) => CoA + 1,2-ditetradecanoyl-sn-glycerol 3-phosphate | cytoplasm | 2.3.1.51 | WP_000841236.1 or AYS57_RS07830 | -
CDP-diacylglycerol synthetase (n-C14:0) | CTP + H+ + 1,2-ditetradecanoyl-sn-glycerol 3-phosphate => CDP-1,2-ditetradecanoylglycerol + Diphosphate | cytoplasm | 2.7.7.41 | AYS57_RS08020 or WP_000656954.1 or AYS57_RS02255 | -
Phosphatidylglycerol synthase (n-C14:0) | CDP-1,2-ditetradecanoylglycerol + Glycerol 3-phosphate => CMP + H+ + Phosphatidylglycerophosphate (ditetradecanoyl, n-C14:0) | cytoplasm | 2.7.8.5 | WP_001895154.1 or AYS57_RS03330 | -
phosphatidylglycerol phosphate phosphatase (n-C14:0) | H2O + Phosphatidylglycerophosphate (ditetradecanoyl, n-C14:0) => Phosphatidylglycerol (ditetradecanoyl, n-C14:0) + phosphate | cytoplasm | 3.1.3.27 | WP_001031815.1 or AYS57_RS05000 | -
myristoyl-cardiolipin synthase | 2 Phosphatidylglycerol (ditetradecanoyl, n-C14:0) <=> cardiolipin (tetratetradecanoyl, n-C14:0) + Glycerol | cytoplasm | 2.7.8.- | AYS57_RS02010 | -
palmitoyl-cardiolipin synthase | 2 Phosphatidylglycerol (dihexadecanoyl, n-C16:0) <=> cardiolipin (tetrahexadecanoyl, n-C16:0) + Glycerol | cytoplasm | 2.7.8.- | AYS57_RS02010 | -
stearoyl-cardiolipin synthase | 2 Phosphatidylglycerol (dioctadecanoyl, n-C18:0) <=> cardiolipin (tetraoctadecanoyl, n-C18:0) + Glycerol | cytoplasm | 2.7.8.- | AYS57_RS02010 | -
anteisopentadecanoyl-cardiolipin synthase | 2 Phosphatidylglycerol (12-methyl-tetradecanoyl, anteiso-C15) <=> cardiolipin (12-methyl-tetradecanoyl, anteiso-C15) + Glycerol | cytoplasm | 2.7.8.- | AYS57_RS02010 | -
anteisoheptadecanoyl-cardiolipin synthase | 2 Phosphatidylglycerol (14-methyl-hexadecanoyl, anteiso-C17) <=> cardiolipin (14-methyl-hexadecanoyl, anteiso-C17) + Glycerol | cytoplasm | 2.7.8.- | AYS57_RS02010 | -
isotetradecanoyl-cardiolipin synthase | 2 Phosphatidylglycerol (12-methyltridecanoyl, iso-C14) <=> cardiolipin (12-methyl-tridecanoyl, iso-C14) + Glycerol | cytoplasm | 2.7.8.- | AYS57_RS02010 | -
isopentadecanoyl-cardiolipin synthase | 2 Phosphatidylglycerol (13-methyltetradecanoyl, iso-C15) <=> cardiolipin (13-methyl-tetradecanoyl, iso-C15) + Glycerol | cytoplasm | 2.7.8.- | AYS57_RS02010 | -
isohexadecanoyl-cardiolipin synthase | 2 Phosphatidylglycerol (14-methylpentadecanoyl, iso-C16) <=> cardiolipin (14-methyl-pentadecanoyl, iso-C16) + Glycerol | cytoplasm | 2.7.8.- | AYS57_RS02010 | -
isoheptadecanoyl-cardiolipin synthase | 2 Phosphatidylglycerol (15-methyl-hexadecanoyl, iso-C17) <=> cardiolipin (15-methyl-hexadecanoyl, iso-C17) + Glycerol | cytoplasm | 2.7.8.- | AYS57_RS02010 | -
Glycerol Kinase | ATP + Glycerol => ADP + Glycerol 3-phosphate + H+ | cytoplasm | 2.7.1.30 | - | -
glycerol-3-phosphate acyltransferase (C12:0) | Dodecanoyl-ACP (n-C12:0ACP) + Glycerol 3-phosphate => 1-acyl-sn-glycerol 3-phosphate(2-) + acyl carrier protein | cytoplasm | 2.3.1.15 | WP_001894906.1 or (AYS57_RS00540 and AYS57_RS02180) | -
1-tetradecanoyl-sn-glycerol 3-phosphate O-acyltransferase (n-C12:0) | 1-acyl-sn-glycerol 3-phosphate(2-) + Dodecanoyl-ACP (n-C12:0ACP) => acyl carrier protein + 1,2-didodecanoyl-sn-glycerol 3-phosphate | cytoplasm | 2.3.1.51 | AYS57_RS07830 or WP_000841236.1 | -
CDP-diacylglycerol synthetase (n-C12:0) | CTP + H+ + 1,2-didodecanoyl-sn-glycerol 3-phosphate => CDP-1,2-didodecanoylglycerol + Diphosphate | cytoplasm | 2.7.7.41 | AYS57_RS02255 or AYS57_RS08020 or WP_000656954.1 | -
Phosphatidylglycerol synthase (n-C12:0) | CDP-1,2-didodecanoylglycerol + Glycerol 3-phosphate => CMP + H+ + Phosphatidylglycerophosphate (didodecanoyl, n-C12:0) | cytoplasm | 2.7.8.5 | WP_001895154.1 or AYS57_RS03330 | -
phosphatidylglycerol phosphate phosphatase (n-C14:0) | H2O + Phosphatidylglycerophosphate (didodecanoyl, n-C12:0) => Phosphatidylglycerol (didodecanoyl, n-C12:0) + phosphate | cytoplasm | 3.1.3.27 | WP_001031815.1 or AYS57_RS05000 | -
Phosphatidylserine syntase (n-C12:0) | CDP-1,2-didodecanoylglycerol + L-serine => CMP + H+ + phosphatidylserine (didodecanoyl, n-C12:0) | cytoplasm | 2.7.8.8 | WP_001122223.1 or AYS57_RS03060 | -
Phosphatidylserine decarboxylase (n-C12:0) | H+ + phosphatidylserine (didodecanoyl, n-C12:0) => CO2 + phosphatidylethanolamine (didodecanoyl, n-C12:0) | cytoplasm | 4.1.1.65 | WP_000226209.1 | -
glycerol-3-phosphate acyltransferase (C14:0) | Glycerol 3-phosphate + Myristoyl-ACP (n-C14:0ACP) => 1-tetradecanoyl-sn-glycerol 3-phosphate + acyl carrier protein | cytoplasm | 2.3.1.15 | WP_001894906.1 or (AYS57_RS00540 and AYS57_RS02180) | -
1-tetradecanoyl-sn-glycerol 3-phosphate O-acyltransferase (n-C14:0) | 1-tetradecanoyl-sn-glycerol 3-phosphate + Myristoyl-ACP (n-C14:0ACP) => acyl carrier protein + 1,2-ditetradecanoyl-sn-glycerol 3-phosphate | cytoplasm | 2.3.1.51 | AYS57_RS07830 or WP_000841236.1 | -
glycerol-3-phosphate acyltransferase (C14:1) | Glycerol 3-phosphate + cis-tetradec-7-enoyl-[acyl-carrier protein] (n-C14:1) => 1-tetradec-7-enoyl-sn-glycerol 3-phosphate + acyl carrier protein | cytoplasm | 2.3.1.15 | WP_001894906.1 or (AYS57_RS02180 and AYS57_RS00540) | -
1-tetradec-7-enoyl-sn-glycerol 3-phosphate O-acyltransferase (n-C14:1) | 1-tetradec-7-enoyl-sn-glycerol 3-phosphate + cis-tetradec-7-enoyl-[acyl-carrier protein] (n-C14:1) => acyl carrier protein + 1,2-ditetradec-7-enoyl-sn-glycerol 3-phosphate | cytoplasm | 2.3.1.51 | AYS57_RS07830 or WP_000841236.1 | -
CDP-diacylglycerol synthetase (n-C14:1) | CTP + H+ + 1,2-ditetradec-7-enoyl-sn-glycerol 3-phosphate => CDP-1,2-ditetradec-7-enoylglycerol + Diphosphate | cytoplasm | 2.7.7.41 | AYS57_RS02255 or WP_000656954.1 or AYS57_RS08020 | -
Phosphatidylglycerol synthase (n-C14:1) | CDP-1,2-ditetradec-7-enoylglycerol + Glycerol 3-phosphate => CMP + H+ + Phosphatidylglycerophosphate (ditetradec-7-enoyl, n-C14:1) | cytoplasm | 2.7.8.5 | WP_001895154.1 or AYS57_RS03330 | -
phosphatidylglycerol phosphate phosphatase (n-C14:1) | H2O + Phosphatidylglycerophosphate (ditetradec-7-enoyl, n-C14:1) => Phosphatidylglycerol (ditetradec-7-enoyl, n-C14:1) + phosphate | cytoplasm | 3.1.3.27 | AYS57_RS05000 or WP_001031815.1 | -
Phosphatidylserine syntase (n-C14:1) | CDP-1,2-ditetradec-7-enoylglycerol + L-serine => CMP + H+ + phosphatidylserine (ditetradec-7-enoyl, n-C14:1) | cytoplasm | 2.7.8.8 | AYS57_RS03060 or WP_001122223.1 | -
Phosphatidylserine decarboxylase (n-C14:1) | H+ + phosphatidylserine (ditetradec-7-enoyl, n-C14:1) => CO2 + phosphatidylethanolamine (ditetradec-7-enoyl, n-C14:1) | cytoplasm | 4.1.1.65 | WP_000226209.1 | -
glycerol-3-phosphate acyltransferase (C16:0) | Glycerol 3-phosphate + Palmitoyl-ACP (n-C16:0ACP) => 1-hexadecanoyl-sn-glycerol 3-phosphate + acyl carrier protein | cytoplasm | 2.3.1.15 | WP_001894906.1 or (AYS57_RS02180 and AYS57_RS00540) | -
palmitoyl-1-acylglycerol-3-phosphate O-acyltransferase | 1-hexadecanoyl-sn-glycerol 3-phosphate + Palmitoyl-CoA (n-C16:0CoA) => CoA + 1,2-dihexadecanoyl-sn-glycerol 3-phosphate | cytoplasm | 2.3.1.51 | WP_000841236.1 or AYS57_RS07830 | -
CDP-diacylglycerol synthetase (n-C16:0) | CTP + H+ + 1,2-dihexadecanoyl-sn-glycerol 3-phosphate => CDP-1,2-dihexadecanoylglycerol + Diphosphate | cytoplasm | 2.7.7.41 | AYS57_RS02255 or AYS57_RS08020 or WP_000656954.1 | -
Phosphatidylglycerol synthase (n-C16:0) | CDP-1,2-dihexadecanoylglycerol + Glycerol 3-phosphate => CMP + H+ + Phosphatidylglycerophosphate (dihexadecanoyl, n-C16:0) | cytoplasm | 2.7.8.5 | WP_001895154.1 or AYS57_RS03330 | -
phosphatidylglycerol phosphate phosphatase (n-C16:0) | H2O + Phosphatidylglycerophosphate (dihexadecanoyl, n-C16:0) => Phosphatidylglycerol (dihexadecanoyl, n-C16:0) + phosphate | cytoplasm | 3.1.3.27 | WP_001031815.1 or AYS57_RS05000 | -
Phosphatidylserine syntase (n-C16:0) | CDP-1,2-dihexadecanoylglycerol + L-serine => CMP + H+ + phosphatidylserine (dihexadecanoyl, n-C16:0) | cytoplasm | 2.7.8.8 | WP_001122223.1 or AYS57_RS03060 | -
Phosphatidylserine decarboxylase (n-C16:0) | H+ + phosphatidylserine (dihexadecanoyl, n-C16:0) => CO2 + phosphatidylethanolamine (dihexadecanoyl, n-C16:0) | cytoplasm | 4.1.1.65 | WP_000226209.1 | -
1-hexadecanoyl-sn-glycerol 3-phosphate O-acyltransferase (n-C16:0) | 1-hexadecanoyl-sn-glycerol 3-phosphate + Palmitoyl-ACP (n-C16:0ACP) => acyl carrier protein + 1,2-dihexadecanoyl-sn-glycerol 3-phosphate | cytoplasm | 2.3.1.51 | WP_000841236.1 or AYS57_RS07830 | -
glycerol-3-phosphate acyltransferase (C16:1) | Glycerol 3-phosphate + cis-hexadec-9-enoyl-[acyl-carrier protein] (n-C16:1) => 1-hexadec-9-enoyl-sn-glycerol 3-phosphate + acyl carrier protein | cytoplasm | 2.3.1.15 | WP_001894906.1 or (AYS57_RS02180 and AYS57_RS00540) | -
1-hexadec-7-enoyl-sn-glycerol 3-phosphate O-acyltransferase (n-C16:1) | 1-hexadec-9-enoyl-sn-glycerol 3-phosphate + cis-hexadec-9-enoyl-[acyl-carrier protein] (n-C16:1) => acyl carrier protein + 1,2-dihexadec-9-enoyl-sn-glycerol 3-phosphate | cytoplasm | 2.3.1.51 | AYS57_RS07830 or WP_000841236.1 | -
CDP-diacylglycerol synthetase (n-C16:1) | CTP + H+ + 1,2-dihexadec-9-enoyl-sn-glycerol 3-phosphate => CDP-1,2-dihexadec-9-enoylglycerol + Diphosphate | cytoplasm | 2.7.7.41 | AYS57_RS02255 or WP_000656954.1 or AYS57_RS08020 | -
Phosphatidylglycerol synthase (n-C16:1) | CDP-1,2-dihexadec-9-enoylglycerol + Glycerol 3-phosphate => CMP + H+ + Phosphatidylglycerophosphate (dihexadec-9-enoyl, n-C16:1) | cytoplasm | 2.7.8.5 | AYS57_RS03330 or WP_001895154.1 | -
phosphatidylglycerol phosphate phosphatase (n-C16:1) | H2O + Phosphatidylglycerophosphate (dihexadec-9-enoyl, n-C16:1) => Phosphatidylglycerol (dihexadec-9-enoyl, n-C16:1) + phosphate | cytoplasm | 3.1.3.27 | WP_001031815.1 or AYS57_RS05000 | -
Phosphatidylserine syntase (n-C16:1) | CDP-1,2-dihexadec-9-enoylglycerol + L-serine => CMP + H+ + phosphatidylserine (dihexadec-9-enoyl, n-C16:1) | cytoplasm | 2.7.8.8 | WP_001122223.1 or AYS57_RS03060 | -
Phosphatidylserine decarboxylase (n-C16:1) | H+ + phosphatidylserine (dihexadec-9-enoyl, n-C16:1) => CO2 + phosphatidylethanolamine (dihexadec-9enoyl, n-C16:1) | cytoplasm | 4.1.1.65 | WP_000226209.1 | -
glycerol-3-phosphate acyltransferase (C18:0) | Glycerol 3-phosphate + Octadecanoyl-ACP (n-C18:0ACP) => 1-octadecanoyl-sn-glycerol 3-phosphate + acyl carrier protein | cytoplasm | 2.3.1.15 | WP_001894906.1 or (AYS57_RS02180 and AYS57_RS00540) | -
stearoyl-1-acylglycerol-3-phosphate O-acyltransferase | 1-octadecanoyl-sn-glycerol 3-phosphate + Stearoyl-CoA (n-C18:0CoA) => CoA + 1,2-dioctadecanoyl-sn-glycerol 3-phosphate | cytoplasm | 2.3.1.51 | AYS57_RS07830 or WP_000841236.1 | -
CDP-diacylglycerol synthetase (n-C18:0) | CTP + H+ + 1,2-dioctadecanoyl-sn-glycerol 3-phosphate => CDP-1,2-dioctadecanoylglycerol + Diphosphate | cytoplasm | 2.7.7.41 | WP_000656954.1 or AYS57_RS08020 or AYS57_RS02255 | -
Phosphatidylglycerol synthase (n-C18:0) | CDP-1,2-dioctadecanoylglycerol + Glycerol 3-phosphate => CMP + H+ + Phosphatidylglycerophosphate (dioctadecanoyl, n-C18:0) | cytoplasm | 2.7.8.5 | WP_001895154.1 or AYS57_RS03330 | -
phosphatidylglycerol phosphate phosphatase (n-C18:0) | H2O + Phosphatidylglycerophosphate (dioctadecanoyl, n-C18:0) => Phosphatidylglycerol (dioctadecanoyl, n-C18:0) + phosphate | cytoplasm | 3.1.3.27 | AYS57_RS05000 or WP_001031815.1 | -
Phosphatidylserine syntase (n-C18:0) | CDP-1,2-dioctadecanoylglycerol + L-serine => CMP + H+ + phosphatidylserine (dioctadecanoyl, n-C18:0) | cytoplasm | 2.7.8.8 | AYS57_RS03060 or WP_001122223.1 | -
Phosphatidylserine decarboxylase (n-C18:0) | H+ + phosphatidylserine (dioctadecanoyl, n-C18:0) => CO2 + phosphatidylethanolamine (dioctadecanoyl, n-C18:0) | cytoplasm | 4.1.1.65 | WP_000226209.1 | -
1-octadecanoyl-sn-glycerol 3-phosphate O-acyltransferase (n-C18:0) | 1-octadecanoyl-sn-glycerol 3-phosphate + Octadecanoyl-ACP (n-C18:0ACP) => acyl carrier protein + 1,2-dioctadecanoyl-sn-glycerol 3-phosphate | cytoplasm | 2.3.1.51 | AYS57_RS07830 or WP_000841236.1 | -
glycerol-3-phosphate acyltransferase (C18:1) | Glycerol 3-phosphate + cis-octadec-11-enoyl-[acyl-carrier protein] (n-C18:1) => 1-octadec-11-enoyl-sn-glycerol 3-phosphate + acyl carrier protein | cytoplasm | 2.3.1.15 | WP_001894906.1 or (AYS57_RS02180 and AYS57_RS00540) | -
1-octadec-7-enoyl-sn-glycerol 3-phosphate O-acyltransferase (n-C18:1) | 1-octadec-11-enoyl-sn-glycerol 3-phosphate + cis-octadec-11-enoyl-[acyl-carrier protein] (n-C18:1) => acyl carrier protein + 1,2-dioctadec-11-enoyl-sn-glycerol 3-phosphate | cytoplasm | 2.3.1.51 | WP_000841236.1 or AYS57_RS07830 | -
CDP-diacylglycerol synthetase (n-C18:1) | CTP + H+ + 1,2-dioctadec-11-enoyl-sn-glycerol 3-phosphate => CDP-1,2-dioctadec-11-enoylglycerol + Diphosphate | cytoplasm | 2.7.7.41 | WP_000656954.1 or AYS57_RS08020 or AYS57_RS02255 | -
Phosphatidylglycerol synthase (n-C18:1) | CDP-1,2-dioctadec-11-enoylglycerol + Glycerol 3-phosphate => CMP + H+ + Phosphatidylglycerophosphate (dioctadec-11-enoyl, n-C18:1) | cytoplasm | 2.7.8.5 | WP_001895154.1 or AYS57_RS03330 | -
phosphatidylglycerol phosphate phosphatase (n-C18:1) | H2O + Phosphatidylglycerophosphate (dioctadec-11-enoyl, n-C18:1) => Phosphatidylglycerol (dioctadec-11-enoyl, n-C18:1) + phosphate | cytoplasm | 3.1.3.27 | AYS57_RS05000 or WP_001031815.1 | -
Phosphatidylserine syntase (n-C18:1) | CDP-1,2-dioctadec-11-enoylglycerol + L-serine => CMP + H+ + phosphatidylserine (dioctadec-11-enoyl, n-C18:1) | cytoplasm | 2.7.8.8 | WP_001122223.1 or AYS57_RS03060 | -
Phosphatidylserine decarboxylase (n-C18:1) | H+ + phosphatidylserine (dioctadec-11-enoyl, n-C18:1) => CO2 + phosphatidylethanolamine (dioctadec-11-enoyl, n-C18:1) | cytoplasm | 4.1.1.65 | WP_000226209.1 | -
anteisopentadecanoyl-glycerol-3-phosphate O-acyltransferase | fa4coa,Anteiso-C15:0 CoA Anteisopentadecanoyl-CoA + Glycerol 3-phosphate + H+ => 1-anteisopentadecanoyl-sn-glycerol 3-phosphate (12-methyl-tetradecanoyl, anteiso-C15) + CoA | cytoplasm | 2.3.1.15 | WP_001894906.1 or (AYS57_RS02180 and AYS57_RS00540) | -
anteisopentadecanoyl-1-acylglycerol-3-phosphate O-acyltransferase | 1-anteisopentadecanoyl-sn-glycerol 3-phosphate (12-methyl-tetradecanoyl, anteiso-C15) + fa4coa,Anteiso-C15:0 CoA Anteisopentadecanoyl-CoA => CoA + H+ + 1,2-dianteisopentadecanoyl-sn-glycerol 3-phosphate (12-methyl-tetradecanoyl, anteiso-C15) | cytoplasm | 2.3.1.51 | AYS57_RS07830 or WP_000841236.1 | -
anteisopentadecanoyl-phosphatidate cytidylyltransferase | CTP + H+ + 1,2-dianteisopentadecanoyl-sn-glycerol 3-phosphate (12-methyl-tetradecanoyl, anteiso-C15) => CDP-1,2-dianteisopentadecanoylglycerol (12-methyl-tetradecanoyl, anteiso-C15) + Diphosphate | cytoplasm | 2.7.7.41 | AYS57_RS02255 or WP_000656954.1 or AYS57_RS08020 | -
anteisopentadecanoyl-CDPdiacylglycerolsn-glycerol-3-phosphate 3-phosphatidyltransferase | CDP-1,2-dianteisopentadecanoylglycerol (12-methyl-tetradecanoyl, anteiso-C15) + Glycerol 3-phosphate => CMP + H+ + Phosphatidylglycerophosphate (12-methyl-tetradecanoyl, anteiso-C15) | cytoplasm | 2.7.8.5 | WP_001895154.1 or AYS57_RS03330 | -
anteisopentadecanoyl-Phosphatidylglycerophosphate phosphohydrolase | H2O + Phosphatidylglycerophosphate (12-methyl-tetradecanoyl, anteiso-C15) => Phosphatidylglycerol (12-methyl-tetradecanoyl, anteiso-C15) + phosphate | cytoplasm | 3.1.3.27 | AYS57_RS05000 or WP_001031815.1 | -
anteisopentadecanoyl-CDPdiacylglycerol-serine O-phosphatidyltransferase | CDP-1,2-dianteisopentadecanoylglycerol (12-methyl-tetradecanoyl, anteiso-C15) + L-serine => CMP + H+ + Phosphatidylserine (12-methyl-tetradecanoyl, anteiso-C15) | cytoplasm | 2.7.8.8 | WP_001122223.1 or AYS57_RS03060 | -
anteisopentadecanoyl-phosphatidylserine decarboxylase | H+ + Phosphatidylserine (12-methyl-tetradecanoyl, anteiso-C15) => CO2 + Phosphatidylethanolamine (12-methyl-tetradecanoyl, anteiso-C15) | cytoplasm | 4.1.1.65 | WP_000226209.1 | -
anteisoheptadecanoyl-glycerol-3-phosphate O-acyltransferase | fa12coa,Anteiso-C17:0 CoA Anteisoheptadecanoyl-CoA + Glycerol 3-phosphate => 1-anteisoheptadecanoyl-sn-glycerol 3-phosphate (14-methyl-hexadecanoyl, anteiso-C17) + CoA | cytoplasm | 2.3.1.15 | WP_001894906.1 or (AYS57_RS00540 and AYS57_RS02180) | -
anteisoheptadecanoyl-1-acylglycerol-3-phosphate O-acyltransferase | 1-anteisoheptadecanoyl-sn-glycerol 3-phosphate (14-methyl-hexadecanoyl, anteiso-C17) + fa12coa,Anteiso-C17:0 CoA Anteisoheptadecanoyl-CoA => CoA + 1,2-dianteisoheptadecanoyl-sn-glycerol 3-phosphate (14-methyl-hexadecanoyl, anteiso-C17) | cytoplasm | 2.3.1.51 | WP_000841236.1 or AYS57_RS07830 | -
anteisoheptadecanoyl-phosphatidate cytidylyltransferase | CTP + H+ + 1,2-dianteisoheptadecanoyl-sn-glycerol 3-phosphate (14-methyl-hexadecanoyl, anteiso-C17) => CDP-1,2-dianteisoheptadecanoylglycerol (14-methyl-hexadecanoyl, anteiso-C17) + Diphosphate | cytoplasm | 2.7.7.41 | AYS57_RS02255 or AYS57_RS08020 or WP_000656954.1 | -
anteisoheptadecanoyl-CDPdiacylglycerolsn-glycerol-3-phosphate 3-phosphatidyltransferase | CDP-1,2-dianteisoheptadecanoylglycerol (14-methyl-hexadecanoyl, anteiso-C17) + Glycerol 3-phosphate => CMP + H+ + Phosphatidylglycerophosphate (14-methyl-hexadecanoyl, anteiso-C17) | cytoplasm | 2.7.8.5 | WP_001895154.1 or AYS57_RS03330 | -
anteisoheptadecanoyl-Phosphatidylglycerophosphate phosphohydrolase | H2O + Phosphatidylglycerophosphate (14-methyl-hexadecanoyl, anteiso-C17) => Phosphatidylglycerol (14-methyl-hexadecanoyl, anteiso-C17) + phosphate | cytoplasm | 3.1.3.27 | AYS57_RS05000 or WP_001031815.1 | -
anteisoheptadecanoyl-CDPdiacylglycerol-serine O-phosphatidyltransferase | CDP-1,2-dianteisoheptadecanoylglycerol (14-methyl-hexadecanoyl, anteiso-C17) + L-serine => CMP + H+ + Phosphatidylserine (14-methyl-hexadecanoyl, anteiso-C17) | cytoplasm | 2.7.8.8 | AYS57_RS03060 or WP_001122223.1 | -
anteisoheptadecanoyl-phosphatidylserine decarboxylase | H+ + Phosphatidylserine (14-methyl-hexadecanoyl, anteiso-C17) => CO2 + Phosphatidylethanolamine (14-methyl-hexadecanoyl, anteiso-C17) | cytoplasm | 4.1.1.65 | WP_000226209.1 | -
isotetradecanoyl-glycerol-3-phosphate O-acyltransferase | Glycerol 3-phosphate + H+ + fa1coa,Iso-C14:0 CoA Isotetradecanoyl-CoA => 1-isotetradecanoyl-sn-glycerol 3-phosphate (12-methyl-tridecanoyl, iso-C14) + CoA | cytoplasm | 2.3.1.15 | WP_001894906.1 or (AYS57_RS02180 and AYS57_RS00540) | -
isotetradecanoyl-1-acylglycerol-3-phosphate O-acyltransferase | 1-isotetradecanoyl-sn-glycerol 3-phosphate (12-methyl-tridecanoyl, iso-C14) + fa1coa,Iso-C14:0 CoA Isotetradecanoyl-CoA => CoA + H+ + 1,2-diisotetradecanoyl-sn-glycerol 3-phosphate (12-methyl-tridecanoyl, iso-C14) | cytoplasm | 2.3.1.51 | AYS57_RS07830 or WP_000841236.1 | -
isotetradecanoyl-phosphatidate cytidylyltransferase | CTP + H+ + 1,2-diisotetradecanoyl-sn-glycerol 3-phosphate (12-methyl-tridecanoyl, iso-C14) => CDP-1,2-diisotetradecanoylglycerol (12-methyl-tridecanoyl, iso-C14) + Diphosphate | cytoplasm | 2.7.7.41 | AYS57_RS02255 or WP_000656954.1 or AYS57_RS08020 | -
isotetradecanoyl-CDPdiacylglycerolsn-glycerol-3-phosphate 3-phosphatidyltransferase | CDP-1,2-diisotetradecanoylglycerol (12-methyl-tridecanoyl, iso-C14) + Glycerol 3-phosphate => CMP + H+ + Phosphatidylglycerophosphate (12-methyltridecanoyl, iso-C14) | cytoplasm | 2.7.8.5 | AYS57_RS03330 or WP_001895154.1 | -
isotetradecanoyl-Phosphatidylglycerophosphate phosphohydrolase | H2O + Phosphatidylglycerophosphate (12-methyltridecanoyl, iso-C14) => Phosphatidylglycerol (12-methyltridecanoyl, iso-C14) + phosphate | cytoplasm | 3.1.3.27 | WP_001031815.1 or AYS57_RS05000 | -
isotetradecanoyl-CDPdiacylglycerol-serine O-phosphatidyltransferase | CDP-1,2-diisotetradecanoylglycerol (12-methyl-tridecanoyl, iso-C14) + L-serine => CMP + H+ + Phosphatidylserine (12-methyl-tridecanoyl, iso-C14) | cytoplasm | 2.7.8.8 | WP_001122223.1 or AYS57_RS03060 | -
isotetradecanoyl-phosphatidylserine decarboxylase | H+ + Phosphatidylserine (12-methyl-tridecanoyl, iso-C14) => CO2 + Phosphatidylethanolamine (12-methyl-tridecanoyl, iso-C14) | cytoplasm | 4.1.1.65 | WP_000226209.1 | -
isopentadecanoyl-glycerol-3-phosphate O-acyltransferase | Glycerol 3-phosphate + H+ + fa3coa,Iso-C15:0 CoA Isopentadecanoyl-CoA => 1-isopentadecanoyl-sn-glycerol 3-phosphate (13-methyl-tetradecanoyl, iso-C15) + CoA | cytoplasm | 2.3.1.15 | WP_001894906.1 or (AYS57_RS00540 and AYS57_RS02180) | -
isopentadecanoyl-1-acylglycerol-3-phosphate O-acyltransferase | 1-isopentadecanoyl-sn-glycerol 3-phosphate (13-methyl-tetradecanoyl, iso-C15) + fa3coa,Iso-C15:0 CoA Isopentadecanoyl-CoA => CoA + H+ + 1,2-diisopentadecanoyl-sn-glycerol 3-phosphate (13-methyl-tetradecanoyl, iso-C15) | cytoplasm | 2.3.1.51 | WP_000841236.1 or AYS57_RS07830 | -
isopentadecanoyl-phosphatidate cytidylyltransferase | CTP + H+ + 1,2-diisopentadecanoyl-sn-glycerol 3-phosphate (13-methyl-tetradecanoyl, iso-C15) => CDP-1,2-diisopentadecanoylglycerol (13-methyl-tetradecanoyl, iso-C15) + Diphosphate | cytoplasm | 2.7.7.41 | WP_000656954.1 or AYS57_RS08020 or AYS57_RS02255 | -
isopentadecanoyl-CDPdiacylglycerolsn-glycerol-3-phosphate 3-phosphatidyltransferase | CDP-1,2-diisopentadecanoylglycerol (13-methyl-tetradecanoyl, iso-C15) + Glycerol 3-phosphate => CMP + H+ + Phosphatidylglycerophosphate (13-methyltetradecanoyl, iso-C15) | cytoplasm | 2.7.8.5 | WP_001895154.1 or AYS57_RS03330 | -
isopentadecanoyl-Phosphatidylglycerophosphate phosphohydrolase | H2O + Phosphatidylglycerophosphate (13-methyltetradecanoyl, iso-C15) => Phosphatidylglycerol (13-methyltetradecanoyl, iso-C15) + phosphate | cytoplasm | 3.1.3.27 | WP_001031815.1 or AYS57_RS05000 | -
isopentadecanoyl-CDPdiacylglycerol-serine O-phosphatidyltransferase | CDP-1,2-diisopentadecanoylglycerol (13-methyl-tetradecanoyl, iso-C15) + L-serine => CMP + H+ + Phosphatidylserine (13-methyl-tetradecanoyl, iso-C15) | cytoplasm | 2.7.8.8 | WP_001122223.1 or AYS57_RS03060 | -
isopentadecanoyl-phosphatidylserine decarboxylase | H+ + Phosphatidylserine (13-methyl-tetradecanoyl, iso-C15) => CO2 + Phosphatidylethanolamine (13-methyl-tetradecanoyl, iso-C15) | cytoplasm | 4.1.1.65 | WP_000226209.1 | -
isohexadecanoyl-glycerol-3-phosphate O-acyltransferase | Glycerol 3-phosphate + H+ + fa6coa,Iso-C16:0 CoA Isohexadecanoyl-CoA => 1-isohexadecanoyl-sn-glycerol 3-phosphate (14-methyl-pentadecanoyl, iso-C16) + CoA | cytoplasm | 2.3.1.15 | WP_001894906.1 or (AYS57_RS02180 and AYS57_RS00540) | -
isohexadecanoyl-1-acylglycerol-3-phosphate O-acyltransferase | 1-isohexadecanoyl-sn-glycerol 3-phosphate (14-methyl-pentadecanoyl, iso-C16) + fa6coa,Iso-C16:0 CoA Isohexadecanoyl-CoA => CoA + H+ + 1,2-diisohexadecanoyl-sn-glycerol 3-phosphate (14-methyl-pentadecanoyl, iso-C16) | cytoplasm | 2.3.1.51 | AYS57_RS07830 or WP_000841236.1 | -
isohexadecanoyl-phosphatidate cytidylyltransferase | CTP + H+ + 1,2-diisohexadecanoyl-sn-glycerol 3-phosphate (14-methyl-pentadecanoyl, iso-C16) => CDP-1,2-diisohexadecanoylglycerol (14-methyl-pentadecanoyl, iso-C16) + Diphosphate | cytoplasm | 2.7.7.41 | WP_000656954.1 or AYS57_RS08020 or AYS57_RS02255 | -
isohexadecanoyl-CDPdiacylglycerolsn-glycerol-3-phosphate 3-phosphatidyltransferase | CDP-1,2-diisohexadecanoylglycerol (14-methyl-pentadecanoyl, iso-C16) + Glycerol 3-phosphate => CMP + H+ + Phosphatidylglycerophosphate (14-methylpentadecanoyl, iso-C16) | cytoplasm | 2.7.8.5 | WP_001895154.1 or AYS57_RS03330 | -
isohexadecanoyl-Phosphatidylglycerophosphate phosphohydrolase | H2O + Phosphatidylglycerophosphate (14-methylpentadecanoyl, iso-C16) => Phosphatidylglycerol (14-methylpentadecanoyl, iso-C16) + phosphate | cytoplasm | 3.1.3.27 | WP_001031815.1 or AYS57_RS05000 | -
isohexadecanoyl-CDPdiacylglycerol-serine O-phosphatidyltransferase | CDP-1,2-diisohexadecanoylglycerol (14-methyl-pentadecanoyl, iso-C16) + L-serine => CMP + H+ + Phosphatidylserine (14-methyl-pentadecanoyl, iso-C16) | cytoplasm | 2.7.8.8 | WP_001122223.1 or AYS57_RS03060 | -
isohexadecanoyl-phosphatidylserine decarboxylase | H+ + Phosphatidylserine (14-methyl-pentadecanoyl, iso-C16) => CO2 + Phosphatidylethanolamine (14-methyl-pentadecanoyl, iso-C16) | cytoplasm | 4.1.1.65 | WP_000226209.1 | -
isoheptadecanoyl-glycerol-3-phosphate O-acyltransferase | Glycerol 3-phosphate + fa11coa, Iso-C17:0 CoA Isoheptadecanoyl-CoA => 1-isoheptadecanoyl-sn-glycerol 3-phosphate (15-methyl-hexadecanoyl, iso-C17) + CoA | cytoplasm | 2.3.1.15 | WP_001894906.1 or (AYS57_RS00540 and AYS57_RS02180) | -
isoheptadecanoyl-1-acylglycerol-3-phosphate O-acyltransferase | 1-isoheptadecanoyl-sn-glycerol 3-phosphate (15-methyl-hexadecanoyl, iso-C17) + fa11coa, Iso-C17:0 CoA Isoheptadecanoyl-CoA => CoA + 1,2-diisoheptadecanoyl-sn-glycerol 3-phosphate (15-methyl-hexadecanoyl, iso-C17) | cytoplasm | 2.3.1.51 | AYS57_RS07830 or WP_000841236.1 | -
isoheptadecanoyl-phosphatidate cytidylyltransferase | CTP + H+ + 1,2-diisoheptadecanoyl-sn-glycerol 3-phosphate (15-methyl-hexadecanoyl, iso-C17) => CDP-1,2-diisoheptadecanoylglycerol (15-methyl-hexadecanoyl, iso-C17) + Diphosphate | cytoplasm | 2.7.7.41 | AYS57_RS02255 or AYS57_RS08020 or WP_000656954.1 | -
isoheptadecanoyl-CDPdiacylglycerolsn-glycerol-3-phosphate 3-phosphatidyltransferase | CDP-1,2-diisoheptadecanoylglycerol (15-methyl-hexadecanoyl, iso-C17) + Glycerol 3-phosphate => CMP + H+ + Phosphatidylglycerophosphate (15-methyl-hexadecanoyl, iso-C17) | cytoplasm | 2.7.8.5 | WP_001895154.1 or AYS57_RS03330 | -
isoheptadecanoyl-Phosphatidylglycerophosphate phosphohydrolase | H2O + Phosphatidylglycerophosphate (15-methyl-hexadecanoyl, iso-C17) => Phosphatidylglycerol (15-methyl-hexadecanoyl, iso-C17) + phosphate | cytoplasm | 3.1.3.27 | AYS57_RS05000 or WP_001031815.1 | -
isoheptadecanoyl-CDPdiacylglycerol-serine O-phosphatidyltransferase | CDP-1,2-diisoheptadecanoylglycerol (15-methyl-hexadecanoyl, iso-C17) + L-serine => CMP + H+ + Phosphatidylserine (15-methyl-hexadecanoyl, iso-C17) | cytoplasm | 2.7.8.8 | AYS57_RS03060 or WP_001122223.1 | -
isoheptadecanoyl-phosphatidylserine decarboxylase | H+ + Phosphatidylserine (15-methyl-hexadecanoyl, iso-C17) => CO2 + Phosphatidylethanolamine (15-methyl-hexadecanoyl, iso-C17) | cytoplasm | 4.1.1.65 | WP_000226209.1 | -
Glycerol-3-Phosphate Dehydrogenase (NAD) | Glycerol 3-phosphate + NAD+ <=> Dihydroxyacetone phosphate + H+ + NADH | cytoplasm | 1.1.1.94 | AYS57_RS06145 or AYS57_RS06145 | -
glycerol-3-phosphate dehydrogenase (NADP) | Glycerol 3-phosphate + NADP+ => Dihydroxyacetone phosphate + H+ + NADPH | cytoplasm | 1.1.1.94 | AYS57_RS06145 or AYS57_RS06145 | -
Phosphatidylserine syntase (n-C14:0) | CDP-1,2-ditetradecanoylglycerol + L-serine => CMP + H+ + phosphatidylserine (ditetradecanoyl, n-C14:0) | cytoplasm | 2.7.8.8 | WP_001122223.1 or AYS57_RS03060 | -
Phosphatidylserine decarboxylase (n-C14:0) | H+ + phosphatidylserine (ditetradecanoyl, n-C14:0) => CO2 + phosphatidylethanolamine (ditetradecanoyl, n-C14:0) | cytoplasm | 4.1.1.65 | WP_000226209.1 | -
N-Acyl-L-amino-acid amidohydrolase | N-Acyl-L-amino acid + H2O <=> R total + H+ + L-2-Amino acid | cytoplasm | - | WP_000339192.1 | -
6-carboxyhexanoate-CoA ligase | ATP + CoA + Pimelate => AMP + Pimeloyl-CoA + Diphosphate | cytoplasm | 6.2.1.14 | - | -
Choline dehydrogenase (NADP) | Choline + NADP+ <=> betaine aldehyde + H+ + NADPH | cytoplasm | - | WP_033589455.1 or AYS57_RS00705 or AYS57_RS06560 | -
diacylglycerol kinase (n-C12:0) | 1,2-Diacyl-sn-glycerol (didodecanoyl, n-C12:0) + ATP => ADP + H+ + 1,2-didodecanoyl-sn-glycerol 3-phosphate | cytoplasm | 2.7.1.107 | AYS57_RS04835 or WP_001284077.1 | -
diacylglycerol kinase (n-C14:0) | 1,2-Diacyl-sn-glycerol (ditetradecanoyl, n-C14:0) + ATP => ADP + H+ + 1,2-ditetradecanoyl-sn-glycerol 3-phosphate | cytoplasm | 2.7.1.107 | AYS57_RS04835 or WP_001284077.1 | -
diacylglycerol kinase (n-C14:1) | 1,2-Diacyl-sn-glycerol (ditetradec-7-enoyl, n-C14:1) + ATP => ADP + H+ + 1,2-ditetradec-7-enoyl-sn-glycerol 3-phosphate | cytoplasm | 2.7.1.107 | AYS57_RS04835 or WP_001284077.1 | -
diacylglycerol kinase (n-C16:0) | 1,2-Diacyl-sn-glycerol (dihexadecanoyl, n-C16:0) + ATP => ADP + H+ + 1,2-dihexadecanoyl-sn-glycerol 3-phosphate | cytoplasm | 2.7.1.107 | WP_001284077.1 or AYS57_RS04835 | -
diacylglycerol kinase (n-C16:1) | 1,2-Diacyl-sn-glycerol (dihexadec-9-enoyl, n-C16:1) + ATP => ADP + H+ + 1,2-dihexadec-9-enoyl-sn-glycerol 3-phosphate | cytoplasm | 2.7.1.107 | WP_001284077.1 or AYS57_RS04835 | -
diacylglycerol kinase (n-C18:0) | 1,2-Diacyl-sn-glycerol (dioctadecanoyl, n-C18:0) + ATP => ADP + H+ + 1,2-dioctadecanoyl-sn-glycerol 3-phosphate | cytoplasm | 2.7.1.107 | AYS57_RS04835 or WP_001284077.1 | -
diacylglycerol kinase (n-C18:1) | 1,2-Diacyl-sn-glycerol (dioctadec-11-enoyl, n-C18:1) + ATP => ADP + H+ + 1,2-dioctadec-11-enoyl-sn-glycerol 3-phosphate | cytoplasm | 2.7.1.107 | AYS57_RS04835 or WP_001284077.1 | -
Ethanolamine-Phosphate Cytidylyltransferase | (2-Aminoethyl)phosphonate + CTP + H+ => CMP-2-aminoethylphosphonate + Diphosphate | cytoplasm | 2.7.7.14 | AYS57_RS07775 | -
Phosphatidylcholine:Sterol O-Acyltransferase | cholesterol + Phosphatidylcholine => lysophosphatidylcholine + cholesterol ester | cytoplasm | 2.3.1.43 | AYS57_RS04340 or WP_000491875.1 | -
Lysolecithin 2,3-acylmutase | 2-Acyl-Sn-Glycero-3-Phosphocholine <=> lysophosphatidylcholine | cytoplasm | - | WP_000688419.1 or AYS57_RS07455 or AYS57_RS01465 | -
anteisoheptadecanoyl-Diacylglycerol kinase | 1,2-Dianteisoheptadecanoyl-sn-glycerol + ATP => ADP + H+ + 1,2-dianteisoheptadecanoyl-sn-glycerol 3-phosphate (14-methyl-hexadecanoyl, anteiso-C17) | cytoplasm | 2.7.1.107 | AYS57_RS04835 or WP_001284077.1 | -
anteisopentadecanoyl-Diacylglycerol kinase | 1,2-Dianteisopentadecanoyl-sn-glycerol + ATP => ADP + H+ + 1,2-dianteisopentadecanoyl-sn-glycerol 3-phosphate (12-methyl-tetradecanoyl, anteiso-C15) | cytoplasm | 2.7.1.107 | WP_001284077.1 or AYS57_RS04835 | -
isoheptadecanoyl-Diacylglycerol kinase | 1,2-Diisoheptadecanoyl-sn-glycerol + ATP => ADP + H+ + 1,2-diisoheptadecanoyl-sn-glycerol 3-phosphate (15-methyl-hexadecanoyl, iso-C17) | cytoplasm | 2.7.1.107 | WP_001284077.1 or AYS57_RS04835 | -
isohexadecanoyl-Diacylglycerol kinase | 1,2-Diisohexadecanoyl-sn-glycerol + ATP => ADP + H+ + 1,2-diisohexadecanoyl-sn-glycerol 3-phosphate (14-methyl-pentadecanoyl, iso-C16) | cytoplasm | 2.7.1.107 | WP_001284077.1 or AYS57_RS04835 | -
isopentadecanoyl-Diacylglycerol kinase | 1,2-Diisopentadecanoyl-sn-glycerol + ATP => ADP + H+ + 1,2-diisopentadecanoyl-sn-glycerol 3-phosphate (13-methyl-tetradecanoyl, iso-C15) | cytoplasm | 2.7.1.107 | AYS57_RS04835 or WP_001284077.1 | -
isotetradecanoyl-Diacylglycerol kinase | 1,2-Diisotetradecanoyl-sn-glycerol + ATP => ADP + H+ + 1,2-diisotetradecanoyl-sn-glycerol 3-phosphate (12-methyl-tridecanoyl, iso-C14) | cytoplasm | 2.7.1.107 | AYS57_RS04835 or WP_001284077.1 | -
CTP:N-methylethanolamine-phosphate cytidylyltransferase | N-methylethanolaminium phosphate(1-) + CTP + H+ <=> CDP-N-methylethanolamine + Diphosphate | cytoplasm | - | AYS57_RS03315 | -
Phosphoethanolamine Cytidyltransferase | CTP + O-phosphonatoethanaminium(1-) + H+ => CDP-ethanolamine(1-) + Diphosphate | cytoplasm | 2.7.7.14 | AYS57_RS07775 | -
Alkyl Acylglycerol Phosphoethanolamine Transferase | 1-alkyl 2-acylglycerol + CDP-ethanolamine(1-) + H+ => 1-alkyl 2-acylglycerol 3-phosphoethanolamine + CMP + H2O | cytoplasm | - | AYS57_RS03810 or WP_000967177.1 | -